A KEGG organism pathway
Organism: Campylobacter hominis (Prokaryotes > Bacteria > Campylobacterota > Campylobacter) (part 4 of 5)
The steps and any description are KEGG's general ones. This genome's genes are matched to them by orthology.

[Reaction sequence 54]
Step 3: 4-Amino-2-methyl-5-(phosphooxymethyl)pyrimidine <=> 4-Amino-5-hydroxymethyl-2-methylpyrimidine diphosphate. Reaction R04509 (thiD), as in step 7 of reaction sequence 42.
Step 4: 4-Amino-5-hydroxymethyl-2-methylpyrimidine diphosphate + 4-Methyl-5-(2-phosphooxyethyl)thiazole <=> Thiamin monophosphate. 4-Amino-5-hydroxymethyl-2-methylpyrimidine diphosphate + 4-Methyl-5-(2-phosphooxyethyl)thiazole <=> Diphosphate + Thiamin monophosphate (R03223, EC 2.5.1.3). Catalysed by thiamine-phosphate pyrophosphorylase: thiE.

[Reaction sequence 55 (genes listed for only part of it)]
Step 1: L-Methionine <=> S-Adenosyl-L-methionine. Orthophosphate + Diphosphate + S-Adenosyl-L-methionine <=> ATP + L-Methionine + H2O (R00177, EC 2.5.1.6). Catalysed by S-adenosylmethionine synthetase: metK (CHAB381_1103).
Step 2: S-Adenosyl-L-methionine <=> S-Adenosyl-L-homocysteine. S-Adenosyl-L-methionine + DNA cytosine <=> S-Adenosyl-L-homocysteine + 5-Methylcytosine in DNA (R04858, EC 2.1.1.37). Catalysed by DNA (cytosine-5)-methyltransferase 1: CHAB381_0056.
Step 3: S-Adenosyl-L-homocysteine <=> L-Homocysteine. Reaction R00192. No gene is listed for this step.
Step 4: L-Serine + L-Homocysteine <=> L-Cystathionine. Reaction R01290. No gene is listed for this step.

[Reaction sequence 56 (genes listed for only part of it)]
Step 1: alpha-D-Glucose <=> alpha-D-Glucose 6-phosphate. Reaction R01786 or R02189. No gene is listed for this step.
Step 2: alpha-D-Glucose 6-phosphate <=> D-Glucose 1-phosphate. D-Glucose 1-phosphate <=> alpha-D-Glucose 6-phosphate (R00959, EC 5.4.2.2). Catalysed by phosphomannomutase / phosphoglucomutase: CHAB381_0418.
Step 3: D-Glucose 1-phosphate <=> UDP-glucose. UTP + D-Glucose 1-phosphate <=> Diphosphate + UDP-glucose (R00289, EC 2.7.7.9). Catalysed by UTP--glucose-1-phosphate uridylyltransferase: galU (CHAB381_0523).

[Reaction sequence 57 (genes listed for only part of it)]
Step 1: GMP <=> Guanosine. GMP + H2O <=> Guanosine + Orthophosphate (R01227, EC 3.1.3.5). Catalysed by 5'/3'-nucleotidase: surE.
Step 2: Guanosine <=> Guanine. Guanosine + Orthophosphate <=> Guanine + alpha-D-Ribose 1-phosphate (R02147, EC 2.4.2.1). Catalysed by purine-nucleoside/S-methyl-5'-thioadenosine phosphorylase / adenosine deaminase: CHAB381_0713.
Step 3: Guanine <=> Xanthine. Reaction R01676. No gene is listed for this step.
Step 4: Xanthine <=> Urate. Reaction R02103 or R02107. No gene is listed for this step.

[Reaction sequence 58 (genes listed for only part of it)]
Step 1: UDP-N-acetyl-alpha-D-glucosamine <=> UDP-N-acetyl-2-amino-2-deoxy-D-glucuronate. UDP-N-acetyl-alpha-D-glucosamine + 2 NAD+ + H2O <=> UDP-N-acetyl-2-amino-2-deoxy-D-glucuronate + 2 NADH + 2 H+ (R00421, EC 1.1.1.136). Catalysed by UDP-N-acetyl-D-glucosamine/UDP-N-acetyl-D-galactosamine dehydrogenase: CHAB381_0666.
Step 2: UDP-N-acetyl-2-amino-2-deoxy-D-glucuronate <=> UDP-N-acetyl-D-galactosaminuronic acid. Reaction R08706. No gene is listed for this step.
Step 3: From the substrate of step 1: UDP-N-acetyl-alpha-D-glucosamine <=> UDP-N-acetyl-D-galactosamine. Reaction R00418. No gene is listed for this step.
Step 4: UDP-N-acetyl-D-galactosamine <=> UDP-N-acetyl-D-galactosaminuronic acid. UDP-N-acetyl-D-galactosamine + 2 NAD+ + H2O <=> UDP-N-acetyl-D-galactosaminuronic acid + 2 NADH + 2 H+ (R06894, EC 1.1.1.-). Catalysed by UDP-N-acetyl-D-glucosamine/UDP-N-acetyl-D-galactosamine dehydrogenase: CHAB381_0666.

[Further reactions]
  3-Oxopropanoate <=> 3-Hydroxypropanoate. 3-Hydroxypropanoate + NADP+ <=> 3-Oxopropanoate + NADPH + H+ (R09289, EC 1.1.1.-). Catalysed by 3-hydroxy acid dehydrogenase / malonic semialdehyde reductase: CHAB381_0075, CHAB381_1376.
  2-Oxoglutarate <=> L-Glutamate. L-Glutamate + NADP+ + H2O <=> 2-Oxoglutarate + Ammonia + NADPH + H+ (R00248, EC 1.4.1.4). Catalysed by glutamate dehydrogenase (NADP+): CHAB381_0345.
  D-Erythrose 4-phosphate + Glycerone phosphate <=> Sedoheptulose 1,7-bisphosphate. Sedoheptulose 1,7-bisphosphate <=> Glycerone phosphate + D-Erythrose 4-phosphate (R01829, EC 4.1.2.13). Catalysed by fructose-bisphosphate aldolase, class II: fbaA.
  5'-Methylthioadenosine <=> 5-Methylthio-D-ribose. 5'-Methylthioadenosine + H2O <=> Adenine + 5-Methylthio-D-ribose (R01401, EC 3.2.2.9). Catalysed by adenosylhomocysteine/aminodeoxyfutalosine nucleosidase: mtnN.
  5'-Methylthioadenosine <=> S-Methyl-5-thio-D-ribose 1-phosphate. 5'-Methylthioadenosine + Orthophosphate <=> Adenine + S-Methyl-5-thio-D-ribose 1-phosphate (R01402, EC 2.4.2.28). Catalysed by purine-nucleoside/S-methyl-5'-thioadenosine phosphorylase / adenosine deaminase: CHAB381_0713.
  trans-Anhydromevalonate 5-phosphate <=> Isopentenyl phosphate. trans-Anhydromevalonate 5-phosphate <=> Isopentenyl phosphate + CO2 (R12895, EC 4.1.1.126). Catalysed by flavin prenyltransferase: CHAB381_0922.
  5-Oxopentanoate <=> Glutarate. 5-Oxopentanoate + NAD+ + H2O <=> Glutarate + NADH + H+ (R02401, EC 1.2.1.20). Catalysed by succinate-semialdehyde dehydrogenase / glutarate-semialdehyde dehydrogenase: CHAB381_1497.
  alpha-D-Glucose 6-phosphate <=> beta-D-Glucose 6-phosphate (R02739, EC 5.3.1.9). Catalysed by glucose-6-phosphate isomerase: pgi.
  2-Phosphoglycolate <=> Glycolate. 2-Phosphoglycolate + H2O <=> Glycolate + Orthophosphate (R01334, EC 3.1.3.18). Catalysed by phosphoglycolate phosphatase: CHAB381_0893, CHAB381_1600.
  Glycolate + Oxygen <=> Glyoxylate + Hydrogen peroxide (R00475, EC 1.1.3.15). Catalysed by glycolate dehydrogenase FAD-linked subunit: glcD (CHAB381_1615); glycolate dehydrogenase iron-sulfur subunit: CHAB381_1616.
  D-Ribulose 1-phosphate <=> Glycerone phosphate. D-Ribulose 1-phosphate <=> Glycerone phosphate + Glycolaldehyde (R12696, EC 4.1.2.17). Catalysed by L-fuculose-phosphate aldolase: CHAB381_0819.
  Demethylmenaquinol <=> Menaquinol. Demethylmenaquinol + S-Adenosyl-L-methionine <=> Menaquinol + S-Adenosyl-L-homocysteine (R09736, EC 2.1.1.163). Catalysed by demethylmenaquinone methyltransferase / 2-methoxy-6-polyprenyl-1,4-benzoquinol methylase: CHAB381_1294.
  4-Hydroxybenzoate + all-trans-Polyprenyl diphosphate <=> 4-Hydroxy-3-polyprenylbenzoate. all-trans-Polyprenyl diphosphate + 4-Hydroxybenzoate <=> 4-Hydroxy-3-polyprenylbenzoate + Diphosphate (R05000, EC 2.5.1.39). Catalysed by 4-hydroxybenzoate polyprenyltransferase: CHAB381_0324.
  4-Hydroxy-3-polyprenylbenzoate <=> 2-Polyprenylphenol. 2-Polyprenylphenol + CO2 <=> 4-Hydroxy-3-polyprenylbenzoate (R04985, EC 4.1.1.98). Catalysed by 4-hydroxy-3-polyprenylbenzoate decarboxylase: CHAB381_0901; flavin prenyltransferase: CHAB381_0922.
  2-Methoxy-6-all-trans-polyprenyl-1,4-benzoquinol <=> 5-Methoxy-2-methyl-3-(all-trans-polyprenyl)benzene-1,4-diol. S-Adenosyl-L-methionine + 2-Methoxy-6-all-trans-polyprenyl-1,4-benzoquinol <=> S-Adenosyl-L-homocysteine + 5-Methoxy-2-methyl-3-(all-trans-polyprenyl)benzene-1,4-diol (R09737, EC 2.1.1.201). Catalysed by demethylmenaquinone methyltransferase / 2-methoxy-6-polyprenyl-1,4-benzoquinol methylase: CHAB381_1294.
  Coproporphyrin III <=> Fe-coproporphyrin III. Fe-coproporphyrin III + 2 H+ <=> Coproporphyrin III + Fe2+ (R11329, EC 4.99.1.9). Catalysed by protoporphyrin/coproporphyrin ferrochelatase: hemH.
  Nicotinate D-ribonucleotide <=> Deamino-NAD+. ATP + Nicotinate D-ribonucleotide <=> Diphosphate + Deamino-NAD+ (R03005, EC 2.7.7.18). Catalysed by nicotinate-nucleotide adenylyltransferase: CHAB381_0776.
  Deamino-NAD+ <=> NAD+. ATP + Deamino-NAD+ + Ammonia <=> AMP + Diphosphate + NAD+ (R00189, EC 6.3.1.5). Catalysed by NAD+ synthase: nadE (CHAB381_1025).
  (Z)-But-2-ene-1,2,3-tricarboxylate <=> (2S,3R)-3-Hydroxybutane-1,2,3-tricarboxylate. (2S,3R)-3-Hydroxybutane-1,2,3-tricarboxylate <=> (Z)-But-2-ene-1,2,3-tricarboxylate + H2O (R04425, EC 4.2.1.99). Catalysed by aconitate hydratase 2 / 2-methylisocitrate dehydratase: acnB.
  L-Leucine <=> 4-Methyl-2-oxopentanoate. L-Leucine + 2-Oxoglutarate <=> 4-Methyl-2-oxopentanoate + L-Glutamate (R01090, EC 2.6.1.42). Catalysed by branched-chain amino acid aminotransferase: ilvE.
  D-Mannose 6-phosphate <=> D-Mannose 1-phosphate (R01818, EC 5.4.2.8). Catalysed by phosphomannomutase / phosphoglucomutase: CHAB381_0418.
  Oxaloacetate <=> L-Aspartate. L-Aspartate + 2-Oxoglutarate <=> Oxaloacetate + L-Glutamate (R00355, EC 2.6.1.1). Catalysed by aspartate aminotransferase: CHAB381_0928.
  Anthraniloyl-CoA <=> 2-Methylquinolin-4-ol. Anthraniloyl-CoA + 2 Malonyl-CoA <=> 2-Methylquinolin-4-ol + 3 CO2 + 3 CoA (R12049, EC 2.3.1.-). Catalysed by acyl carrier protein: acpP (CHAB381_0230).
  Indoleglycerol phosphate <=> Indole. Indoleglycerol phosphate <=> Indole + D-Glyceraldehyde 3-phosphate (R02340, EC 4.2.1.20). Catalysed by tryptophan synthase alpha chain: trpA; tryptophan synthase beta chain: trpB.
  2-trans,6-trans-Farnesal <=> Farnesoic acid. 2-trans,6-trans-Farnesal + NAD+ + H2O <=> Farnesoic acid + NADH + H+ (R08146, EC 1.2.1.3). Catalysed by aldehyde dehydrogenase (NAD+): CHAB381_1759.
  8-Amino-7-oxononanoate <=> 7,8-Diaminononanoate. S-Adenosyl-L-methionine + 8-Amino-7-oxononanoate <=> S-Adenosyl-4-methylthio-2-oxobutanoate + 7,8-Diaminononanoate (R03231, EC 2.6.1.62). Catalysed by adenosylmethionine---8-amino-7-oxononanoate aminotransferase: CHAB381_0700.
  Dethiobiotin <=> Biotin. Dethiobiotin + Sulfur donor + 2 S-Adenosyl-L-methionine + 2 e- + 2 H+ <=> Biotin + 2 L-Methionine + 2 5'-Deoxyadenosine (R01078, EC 2.8.1.6). Catalysed by biotin synthase: bioB (CHAB381_0711).
  L-Threonine <=> 2-Oxobutanoate. L-Threonine <=> 2-Oxobutanoate + Ammonia (R00996, EC 4.3.1.19). Catalysed by threonine dehydratase: ilvA (CHAB381_1373).
  S-Adenosyl-L-homocysteine <=> S-Ribosyl-L-homocysteine. S-Adenosyl-L-homocysteine + H2O <=> S-Ribosyl-L-homocysteine + Adenine (R00194, EC 3.2.2.9). Catalysed by adenosylhomocysteine/aminodeoxyfutalosine nucleosidase: mtnN.
  S-Ribosyl-L-homocysteine <=> L-Homocysteine. S-Ribosyl-L-homocysteine <=> (S)-4,5-Dihydroxypentane-2,3-dione + L-Homocysteine (R01291, EC 4.4.1.21). Catalysed by S-ribosylhomocysteine lyase: luxS (CHAB381_0546).
  7,8-Dihydroneopterin 3'-triphosphate <=> 6-Pyruvoyltetrahydropterin. 7,8-Dihydroneopterin 3'-triphosphate <=> 6-Pyruvoyltetrahydropterin + Triphosphate (R04286, EC 4.2.3.12). Catalysed by 6-pyruvoyltetrahydropterin/6-carboxytetrahydropterin synthase: CHAB381_0328.
  6-Amino-6-deoxyfutalosine <=> Futalosine. 6-Amino-6-deoxyfutalosine + H2O <=> Futalosine + Ammonia (R10695, EC 3.5.4.40). Catalysed by aminodeoxyfutalosine deaminase: CHAB381_1212.
  Ammonia <=> L-Glutamine. ATP + L-Glutamate + Ammonia <=> ADP + Orthophosphate + L-Glutamine (R00253, EC 6.3.1.2). Catalysed by glutamine synthetase: glnA (CHAB381_1710).
  (2R)-3-Sulfolactate <=> 3-Sulfopyruvate. (2R)-3-Sulfolactate + NAD+ <=> 3-Sulfopyruvate + NADH + H+ (R07136, EC 1.1.1.37). Catalysed by malate dehydrogenase: CHAB381_1136.
  L-Serine <=> Pyruvate. L-Serine <=> Pyruvate + Ammonia (R00220, EC 4.3.1.19). Catalysed by threonine dehydratase: ilvA.
  3-Aminopropanal <=> beta-Alanine. 3-Aminopropanal + NAD+ + H2O <=> beta-Alanine + NADH + H+ (R00904, EC 1.2.1.3). Catalysed by aldehyde dehydrogenase (NAD+): CHAB381_1759.
  L-Arginine <=> Agmatine. L-Arginine <=> Agmatine + CO2 (R00566, EC 4.1.1.19). Catalysed by arginine decarboxylase: speA (CHAB381_0926).
  N4-Acetylaminobutanal <=> 4-Acetamidobutanoate. N4-Acetylaminobutanal + NAD+ + H2O <=> 4-Acetamidobutanoate + NADH + H+ (R05050, EC 1.2.1.3). Catalysed by aldehyde dehydrogenase (NAD+): CHAB381_1759.
  (S)-Malate <=> Pyruvate + CO2. (S)-Malate + NADP+ <=> Pyruvate + CO2 + NADPH + H+ (R00216, EC 1.1.1.40). Catalysed by malate dehydrogenase (oxaloacetate-decarboxylating)(NADP+): CHAB381_0112.
  UDP-alpha-D-galactose <=> UDP-glucose. UDP-glucose <=> UDP-alpha-D-galactose (R00291, EC 5.1.3.2). Catalysed by UDP-glucose 4-epimerase: galE (CHAB381_0783).
  1-Acyl-sn-glycerol 3-phosphate <=> Phosphatidate. Phosphatidate + CoA <=> 1-Acyl-sn-glycerol 3-phosphate + Acyl-CoA (R02241, EC 2.3.1.51). Catalysed by 1-acyl-sn-glycerol-3-phosphate acyltransferase: CHAB381_0843.
  2,5-Dioxopentanoate <=> 2-Oxoglutarate. 2,5-Dioxopentanoate + NADP+ + H2O <=> 2-Oxoglutarate + NADPH + H+ (R00264, EC 1.2.1.3). Catalysed by aldehyde dehydrogenase (NAD+): CHAB381_1759.
  (S)-1-Pyrroline-5-carboxylate <=> L-Proline. L-Proline + NAD+ <=> (S)-1-Pyrroline-5-carboxylate + NADH + H+ (R01248, EC 1.5.1.2). Catalysed by pyrroline-5-carboxylate reductase: proC.
  Prephenate <=> Phenylpyruvate. Prephenate <=> Phenylpyruvate + H2O + CO2 (R01373, EC 4.2.1.51). Catalysed by chorismate mutase / prephenate dehydratase: pheA.
  Phenylpyruvate <=> L-Phenylalanine. L-Phenylalanine + 2-Oxoglutarate <=> Phenylpyruvate + L-Glutamate (R00694, EC 2.6.1.1, 2.6.1.9). Catalysed by aspartate aminotransferase: CHAB381_0928; histidinol-phosphate aminotransferase: hisC.
  Succinate semialdehyde <=> Succinate. Succinate semialdehyde + NAD+ + H2O <=> Succinate + NADH + H+ (R00713, EC 1.2.1.16). Catalysed by succinate-semialdehyde dehydrogenase / glutarate-semialdehyde dehydrogenase: CHAB381_1497.
  Succinate semialdehyde <=> Succinate. Succinate semialdehyde + NADP+ + H2O <=> Succinate + NADPH + H+ (R00714, EC 1.2.1.16, 1.2.1.79). Catalysed by succinate-semialdehyde dehydrogenase / glutarate-semialdehyde dehydrogenase: CHAB381_1497.
  L-Arogenate <=> L-Phenylalanine. L-Arogenate <=> L-Phenylalanine + H2O + CO2 (R00691, EC 4.2.1.51). Catalysed by chorismate mutase / prephenate dehydratase: pheA.
  D-Glucose 1-phosphate <=> D-Glucose 6-phosphate (R08639, EC 5.4.2.2). Catalysed by phosphomannomutase / phosphoglucomutase: CHAB381_0418.
  Ubiquinone + NADH + H+ => Ubiquinol + NAD+. Ubiquinone + NADH + H+ + 4 H+ <=> Ubiquinol + NAD+ + 4 H+ (R11945, EC 7.1.1.2). Catalysed by NADH-quinone oxidoreductase subunit A: CHAB381_0181; NADH-quinone oxidoreductase subunit B: CHAB381_0182; NADH-quinone oxidoreductase subunit C: CHAB381_0183; NADH-quinone oxidoreductase subunit D: nuoD (CHAB381_0184); NADH-quinone oxidoreductase subunit E: CHAB381_0185; NADH-quinone oxidoreductase subunit F: CHAB381_0186; NADH-quinone oxidoreductase subunit G: CHAB381_0187; NADH-quinone oxidoreductase subunit H: CHAB381_0188; NADH-quinone oxidoreductase subunit I: CHAB381_0189; NADH-quinone oxidoreductase subunit J: nuoJ (CHAB381_0190); NADH-quinone oxidoreductase subunit K: nuoK (CHAB381_0191); NADH-quinone oxidoreductase subunit L: CHAB381_0192; NADH-quinone oxidoreductase subunit M: CHAB381_0193; NADH-quinone oxidoreductase subunit N: CHAB381_0194.
  D-Ribose 5-phosphate <=> 5-Phospho-alpha-D-ribose 1-diphosphate. ATP + D-Ribose 5-phosphate <=> AMP + 5-Phospho-alpha-D-ribose 1-diphosphate (R01049, EC 2.7.6.1). Catalysed by ribose-phosphate pyrophosphokinase: CHAB381_1256.
  Malonyl-[acyl-carrier protein] + Hexadecanoyl-[acp] <=> 3-Oxostearoyl-[acp]. Hexadecanoyl-[acp] + Malonyl-[acyl-carrier protein] <=> 3-Oxostearoyl-[acp] + Acyl-carrier protein + CO2 (R07762, EC 2.3.1.179). Catalysed by 3-oxoacyl-[acyl-carrier-protein] synthase II: fabF.
  3-Oxostearoyl-[acp] <=> (3R)-3-Hydroxyoctadecanoyl-[acyl-carrier protein]. 3-Oxostearoyl-[acp] + NADPH + H+ <=> (3R)-3-Hydroxyoctadecanoyl-[acyl-carrier protein] + NADP+ (R07763, EC 1.1.1.100). Catalysed by 3-oxoacyl-[acyl-carrier protein] reductase: fabG.
  (3R)-3-Hydroxyoctadecanoyl-[acyl-carrier protein] <=> (2E)-Octadecenoyl-[acp]. (3R)-3-Hydroxyoctadecanoyl-[acyl-carrier protein] <=> (2E)-Octadecenoyl-[acp] + H2O (R07764, EC 2.3.1.-, 4.2.1.-). Catalysed by 3-hydroxyacyl-[acyl-carrier-protein] dehydratase: fabZ.
  (2E)-Octadecenoyl-[acp] <=> Octadecanoyl-[acyl-carrier protein]. (2E)-Octadecenoyl-[acp] + NADH + H+ <=> Octadecanoyl-[acyl-carrier protein] + NAD+ (R07765, EC 1.3.1.9). Catalysed by enoyl-[acyl-carrier protein] reductase I: CHAB381_0780.
  CoA <=> Acyl-carrier protein. CoA + Apo-[acyl-carrier protein] <=> Adenosine 3',5'-bisphosphate + Acyl-carrier protein (R01625, EC 2.7.8.7). Catalysed by holo-[acyl-carrier protein] synthase: acpS (CHAB381_1428).
  Propanoyl-CoA <=> Propanoyl phosphate. Propanoyl-CoA + Orthophosphate <=> Propanoyl phosphate + CoA (R00921, EC 2.3.1.8). Catalysed by phosphate acetyltransferase: CHAB381_1163.
  Fumarate <=> L-Aspartate. L-Aspartate <=> Fumarate + Ammonia (R00490, EC 4.3.1.1). Catalysed by aspartate ammonia-lyase: CHAB381_1555.
  L-Glutamate <=> L-Glutamine. L-Glutamine + H2O <=> L-Glutamate + Ammonia (R00256, EC 3.5.1.2, 6.3.5.5). Catalysed by carbamoyl-phosphate synthase large subunit: carB; carbamoyl-phosphate synthase small subunit: carA; phosphoribosylformylglycinamidine synthase subunit PurQ / glutaminase: purQ.
  (4R)-4-Hydroxy-2-oxoglutarate <=> L-erythro-4-Hydroxyglutamate. L-erythro-4-Hydroxyglutamate + 2-Oxoglutarate <=> (4R)-4-Hydroxy-2-oxoglutarate + L-Glutamate (R05052, EC 2.6.1.1). Catalysed by aspartate aminotransferase: CHAB381_0928.
  (4R)-4-Hydroxy-2-oxoglutarate <=> L-erythro-4-Hydroxyglutamate. D-Aspartate + (4R)-4-Hydroxy-2-oxoglutarate <=> Oxaloacetate + L-erythro-4-Hydroxyglutamate (R05053, EC 2.6.1.21). Catalysed by D-alanine transaminase: CHAB381_1083.
  Glyoxylate <=> Glycolate. Glycolate + Acceptor <=> Glyoxylate + Reduced acceptor (R00476, EC 1.1.99.14). Catalysed by glycolate dehydrogenase FAD-linked subunit: glcD; glycolate dehydrogenase iron-sulfur subunit: CHAB381_1616.
  Ammonia <=> Hydroxylamine. Ammonia + NAD+ + H2O <=> Hydroxylamine + NADH + H+ (R00143, EC 1.7.99.1). Catalysed by hydroxylamine reductase: hcp (CHAB381_1377).
  alpha-Aminopropiononitrile <=> Alanine. alpha-Aminopropiononitrile + 2 H2O <=> Alanine + Ammonia (R03542, EC 3.5.5.1). Catalysed by nitrilase: CHAB381_0911.
  gamma-Amino-gamma-cyanobutanoate <=> Glutamate. gamma-Amino-gamma-cyanobutanoate + 2 H2O <=> Glutamate + Ammonia (R01887, EC 3.5.5.1). Catalysed by nitrilase: CHAB381_0911.
  L-Aspartate <=> D-Aspartate (R00491, EC 5.1.1.13). Catalysed by aspartate racemase: CHAB381_0452.
  Acetaldehyde <=> Acetate. Acetaldehyde + NAD+ + H2O <=> Acetate + NADH + H+ (R00710, EC 1.2.1.3). Catalysed by aldehyde dehydrogenase (NAD+): CHAB381_1759.
  L-Cysteate <=> 3-Sulfopyruvate. L-Cysteate + 2-Oxoglutarate <=> 3-Sulfopyruvate + L-Glutamate (R02433, EC 2.6.1.1). Catalysed by aspartate aminotransferase: CHAB381_0928.
  Pyruvate <=> D-Alanine. D-Alanine + 2-Oxoglutarate <=> Pyruvate + D-Glutamate (R01148, EC 2.6.1.21). Catalysed by D-alanine transaminase: CHAB381_1083.
  D-Alanine <=> D-Alanyl-D-alanine. ATP + 2 D-Alanine <=> ADP + Orthophosphate + D-Alanyl-D-alanine (R01150, EC 6.3.2.4). Catalysed by D-alanine-D-alanine ligase: CHAB381_0572.
  Pyruvate <=> D-Alanine. D-Amino acid + Pyruvate <=> 2-Oxo acid + D-Alanine (R01344, EC 2.6.1.21). Catalysed by D-alanine transaminase: CHAB381_1083.
  3-Sulfinylpyruvate <=> 3-Sulfino-L-alanine. 3-Sulfino-L-alanine + 2-Oxoglutarate <=> 3-Sulfinylpyruvate + L-Glutamate (R02619, EC 2.6.1.1). Catalysed by aspartate aminotransferase: CHAB381_0928.
  L-Cysteine + [Enzyme]-cysteine <=> [Enzyme]-S-sulfanylcysteine. [Enzyme]-cysteine + L-Cysteine <=> [Enzyme]-S-sulfanylcysteine + L-Alanine (R07460, EC 2.8.1.7). Catalysed by cysteine desulfurase: nifS (CHAB381_0042).
  Mercaptopyruvate <=> L-Cysteine. L-Cysteine + 2-Oxoglutarate <=> Mercaptopyruvate + Glutamate (R00896, EC 2.6.1.1). Catalysed by aspartate aminotransferase: CHAB381_0928.
  Phosphoenolpyruvate <=> Pyruvate. Nucleoside triphosphate + Pyruvate <=> NDP + Phosphoenolpyruvate (R02320, EC 2.7.1.40). Catalysed by pyruvate kinase: pyk.
  D-Glutamate <=> D-Glutamine. D-Glutamine + H2O <=> D-Glutamate + Ammonia (R01579, EC 3.5.1.2). Catalysed by phosphoribosylformylglycinamidine synthase subunit PurQ / glutaminase: purQ.
  (S)-Methylmalonate semialdehyde <=> Methylmalonate. (S)-Methylmalonate semialdehyde + NAD+ + H2O <=> Methylmalonate + NADH + H+ (R03869, EC 1.2.1.3). Catalysed by aldehyde dehydrogenase (NAD+): CHAB381_1759.
  (9Z,12Z,15Z)-Octadecatrienoic acid <=> Phosphatidylcholine. Phosphatidylcholine + H2O <=> 1-Acyl-sn-glycero-3-phosphocholine + (9Z,12Z,15Z)-Octadecatrienoic acid (R07859, EC 3.1.1.4). Catalysed by phospholipase A1/A2: CHAB381_0126.
  (9Z,12Z,15Z)-Octadecatrienoic acid <=> Phosphatidylcholine. Phosphatidylcholine + H2O <=> 2-Acyl-sn-glycero-3-phosphocholine + (9Z,12Z,15Z)-Octadecatrienoic acid (R07860, EC 3.1.1.32). Catalysed by phospholipase A1/A2: CHAB381_0126.
  D-Phenylalanine <=> Phenylpyruvate. D-Phenylalanine + 2-Oxoglutarate <=> Phenylpyruvate + D-Glutamate (R01582, EC 2.6.1.21). Catalysed by D-alanine transaminase: CHAB381_1083.
  Itaconate <=> Itaconyl-CoA. ATP + Itaconate + CoA <=> ADP + Orthophosphate + Itaconyl-CoA (R02404, EC 6.2.1.5). Catalysed by succinyl-CoA synthetase alpha subunit: sucD; succinyl-CoA synthetase beta subunit: CHAB381_1137.
  GTP <=> Guanosine 3'-diphosphate 5'-triphosphate. ATP + GTP <=> AMP + Guanosine 3'-diphosphate 5'-triphosphate (R00429, EC 2.7.6.5). Catalysed by GTP diphosphokinase / guanosine-3',5'-bis(diphosphate) 3'-diphosphatase: CHAB381_1281.
  Guanosine 3'-diphosphate 5'-triphosphate <=> Guanosine 3',5'-bis(diphosphate). Guanosine 3'-diphosphate 5'-triphosphate + H2O <=> Guanosine 3',5'-bis(diphosphate) + Orthophosphate (R03409, EC 3.6.1.11, 3.6.1.40). Catalysed by exopolyphosphatase / guanosine-5'-triphosphate,3'-diphosphate pyrophosphatase: CHAB381_0748, CHAB381_1713.
  Guanosine 3',5'-bis(diphosphate) <=> GDP. Guanosine 3',5'-bis(diphosphate) + H2O <=> GDP + Diphosphate (R00336, EC 3.1.7.2). Catalysed by GTP diphosphokinase / guanosine-3',5'-bis(diphosphate) 3'-diphosphatase: CHAB381_1281.
  GDP <=> GTP. GTP + Pyruvate <=> GDP + Phosphoenolpyruvate (R00430, EC 2.7.1.40). Catalysed by pyruvate kinase: pyk.
  3',5'-Cyclic GMP <=> GMP. 3',5'-Cyclic GMP + H2O <=> GMP (R01234, EC 3.1.4.17). Catalysed by 3',5'-cyclic-nucleotide phosphodiesterase: CHAB381_0935.
  Guanine <=> GMP. GMP + Diphosphate <=> Guanine + 5-Phospho-alpha-D-ribose 1-diphosphate (R01229, EC 2.4.2.22). Catalysed by xanthine phosphoribosyltransferase: CHAB381_0833.
  Xanthine <=> Xanthosine 5'-phosphate. Xanthosine 5'-phosphate + Diphosphate <=> Xanthine + 5-Phospho-alpha-D-ribose 1-diphosphate (R02142, EC 2.4.2.22). Catalysed by xanthine phosphoribosyltransferase: CHAB381_0833.
  Xanthosine 5'-phosphate <=> Xanthosine. Xanthosine 5'-phosphate + H2O <=> Xanthosine + Orthophosphate (R02719, EC 3.1.3.5). Catalysed by 5'/3'-nucleotidase: surE.
  dGTP <=> dGMP. dGTP + H2O <=> dGMP + Diphosphate (R01855, EC 3.6.1.-). Catalysed by XTP/dITP diphosphohydrolase: CHAB381_0009.
  Deoxyguanosine <=> dGMP. dGMP + H2O <=> Deoxyguanosine + Orthophosphate (R01968, EC 3.1.3.5). Catalysed by 5'/3'-nucleotidase: surE.
  GTP <=> dGTP. GTP + Formate <=> dGTP + CO2 + H2O (R11633, EC 1.1.98.6). Catalysed by ribonucleoside-triphosphate reductase (formate): CHAB381_0426.
  Tetrahydrofolate <=> 10-Formyltetrahydrofolate. 10-Formyltetrahydrofolate + H2O <=> Formate + Tetrahydrofolate (R00944, EC 3.5.1.10). Catalysed by formyltetrahydrofolate deformylase: purU (CHAB381_1249).
  Folinic acid <=> 5,10-Methenyltetrahydrofolate. ATP + Folinic acid + H+ <=> ADP + Orthophosphate + 5,10-Methenyltetrahydrofolate (R02301, EC 6.3.3.2). Catalysed by 5-formyltetrahydrofolate cyclo-ligase: CHAB381_1329.
  Tetrahydrofolate <=> 10-Formyltetrahydrofolate. L-Methionyl-tRNA + 10-Formyltetrahydrofolate <=> Tetrahydrofolate + N-Formylmethionyl-tRNA (R03940, EC 2.1.2.9). Catalysed by methionyl-tRNA formyltransferase: fmt (CHAB381_0678).
  Tetrahydrofolate <=> 5,10-Methenyltetrahydrofolate. 5'-Phosphoribosylglycinamide + 5,10-Methenyltetrahydrofolate + H2O <=> 5'-Phosphoribosyl-N-formylglycinamide + Tetrahydrofolate (R04326, EC 2.1.2.2). Catalysed by phosphoribosylglycinamide formyltransferase 1: purN.
  L-Methionine <=> Methanethiol. O-Acetyl-L-homoserine + Methanethiol <=> L-Methionine + Acetate (R00651, EC 2.5.1.49). Catalysed by O-acetylhomoserine (thiol)-lyase: CHAB381_0891.
  Adenylyl sulfate <=> P1,P4-Bis(5'-adenosyl)tetraphosphate. Adenylyl sulfate + ATP <=> Sulfate + P1,P4-Bis(5'-adenosyl)tetraphosphate (R01618, EC 2.7.7.53). Catalysed by ATP adenylyltransferase: CHAB381_1324.
  Adenosine <=> Adenine. Adenosine + Orthophosphate <=> Adenine + alpha-D-Ribose 1-phosphate (R01561, EC 2.4.2.1). Catalysed by purine-nucleoside/S-methyl-5'-thioadenosine phosphorylase / adenosine deaminase: CHAB381_0713.
  AMP <=> Adenine. AMP + Diphosphate <=> Adenine + 5-Phospho-alpha-D-ribose 1-diphosphate (R00190, EC 2.4.2.7). Catalysed by adenine phosphoribosyltransferase: apt (CHAB381_1044).
  P1,P4-Bis(5'-adenosyl)tetraphosphate <=> ADP. ADP + ATP <=> Orthophosphate + P1,P4-Bis(5'-adenosyl)tetraphosphate (R00126, EC 2.7.7.53). Catalysed by ATP adenylyltransferase: CHAB381_1324.
  3',5'-Cyclic AMP <=> AMP. 3',5'-Cyclic AMP + H2O <=> AMP (R00191, EC 3.1.4.17). Catalysed by 3',5'-cyclic-nucleotide phosphodiesterase: CHAB381_0935.
  dATP <=> dADP. dATP + Pyruvate <=> dADP + Phosphoenolpyruvate (R01138, EC 2.7.1.40). Catalysed by pyruvate kinase: pyk.
  dADP <=> dAMP. ATP + dAMP <=> ADP + dADP (R01547, EC 2.7.4.3). Catalysed by adenylate kinase: CHAB381_0295.
  dAMP <=> Deoxyadenosine. dAMP + H2O <=> Deoxyadenosine + Orthophosphate (R02088, EC 3.1.3.5). Catalysed by 5'/3'-nucleotidase: surE.
  ATP <=> dATP. ATP + Formate <=> dATP + CO2 + H2O (R11634, EC 1.1.98.6). Catalysed by ribonucleoside-triphosphate reductase (formate): CHAB381_0426.
  1-(5'-Phosphoribosyl)-5-amino-4-imidazolecarboxamide <=> 5-Amino-4-imidazolecarboxyamide. 1-(5'-Phosphoribosyl)-5-amino-4-imidazolecarboxamide + Diphosphate <=> 5-Amino-4-imidazolecarboxyamide + 5-Phospho-alpha-D-ribose 1-diphosphate (R04378, EC 2.4.2.7). Catalysed by adenine phosphoribosyltransferase: apt.
  Dimethylallyl diphosphate <=> tRNA containing 6-isopentenyladenosine. Dimethylallyl diphosphate + tRNA adenine <=> Diphosphate + tRNA containing 6-isopentenyladenosine (R01122, EC 2.5.1.75). Catalysed by tRNA dimethylallyltransferase: miaA (CHAB381_1775).
  D-Fructose 1-phosphate <=> Glycerone phosphate. D-Fructose 1-phosphate <=> Glycerone phosphate + D-Glyceraldehyde (R02568, EC 4.1.2.13). Catalysed by fructose-bisphosphate aldolase, class II: fbaA.
  CTP <=> CMP. CTP + H2O <=> CMP + Diphosphate (R00515, EC 3.6.1.-). Catalysed by nucleoside triphosphate pyrophosphatase: CHAB381_0984.
  CMP <=> Cytidine. CMP + H2O <=> Cytidine + Orthophosphate (R00511, EC 3.1.3.5). Catalysed by 5'/3'-nucleotidase: surE.
  dCTP <=> dUTP. dCTP + H2O <=> dUTP + Ammonia (R02325, EC 3.5.4.13). Catalysed by dCTP deaminase: dcd (CHAB381_1552).
  dUDP <=> dUMP. ATP + dUMP <=> ADP + dUDP (R02098, EC 2.7.4.9). Catalysed by dTMP kinase: tmk.
  dUTP <=> UTP. UTP + Formate <=> dUTP + CO2 + H2O (R11635, EC 1.1.98.6). Catalysed by ribonucleoside-triphosphate reductase (formate): CHAB381_0426.
  CTP <=> dCTP. CTP + Formate <=> dCTP + CO2 + H2O (R11636, EC 1.1.98.6). Catalysed by ribonucleoside-triphosphate reductase (formate): CHAB381_0426.
  D-Lysine <=> 6-Amino-2-oxohexanoate. D-Lysine + 2-Oxo acid <=> 6-Amino-2-oxohexanoate + D-Amino acid (R02851, EC 2.6.1.21). Catalysed by D-alanine transaminase: CHAB381_1083.
  L-Serine <=> 5,10-Methylenetetrahydromethanopterin. L-Serine + 5,6,7,8-Tetrahydromethanopterin <=> 5,10-Methylenetetrahydromethanopterin + Glycine + H2O (R09099, EC 2.1.2.1). Catalysed by glycine hydroxymethyltransferase: glyA.
  Uroporphyrinogen I <=> Coproporphyrinogen I. Uroporphyrinogen I <=> Coproporphyrinogen I + 4 CO2 (R04972, EC 4.1.1.37). Catalysed by uroporphyrinogen decarboxylase: hemE.
  Hydroxyproline <=> L-1-Pyrroline-3-hydroxy-5-carboxylate. Hydroxyproline + NAD+ <=> L-1-Pyrroline-3-hydroxy-5-carboxylate + NADH + H+ (R03291, EC 1.5.1.2). Catalysed by pyrroline-5-carboxylate reductase: proC.
  Hydroxyproline <=> L-1-Pyrroline-3-hydroxy-5-carboxylate. Hydroxyproline + NADP+ <=> L-1-Pyrroline-3-hydroxy-5-carboxylate + NADPH + H+ (R03293, EC 1.5.1.2). Catalysed by pyrroline-5-carboxylate reductase: proC.
  alpha-D-Ribose 1-phosphate <=> D-Ribose 5-phosphate (R01057, EC 5.4.2.2). Catalysed by phosphomannomutase / phosphoglucomutase: CHAB381_0418.

Name of this pathway: Metabolic pathways - Campylobacter hominis
KEGG pathway cha01100
